# Nucleotide metabolism - Brucella canis ATCC 23365
KEGG pathway bcs01232
Organism: Brucella canis ATCC 23365 (Prokaryotes > Bacteria > Alphaproteobacteria > Brucella)
The steps and any description are KEGG's general ones. This genome's genes are matched to them by orthology.
Class: Pathway map

Deoxyribonucleotide biosynthesis, ADP/GDP/CDP/UDP => dATP/dGTP/dCTP/dUTP (module M00053, complete in this genome)
(1) ADP => dADP. dADP + Thioredoxin disulfide + H2O <=> Thioredoxin + ADP (R02017, EC 1.17.4.1). Catalysed by ribonucleoside-diphosphate reductase alpha chain: BCAN_A1056, BCAN_B0317; ribonucleoside-diphosphate reductase beta chain: BCAN_B0318.
(2) dADP <=> dATP. ATP + dADP <=> ADP + dATP (R01137, EC 2.7.4.6). Catalysed by nucleoside-diphosphate kinase: ndk (BCAN_A0706).
(3) New starting compound: GDP => dGDP. dGDP + Thioredoxin disulfide + H2O <=> GDP + Thioredoxin (R02019, EC 1.17.4.1). Catalysed by ribonucleoside-diphosphate reductase alpha chain: BCAN_A1056, BCAN_B0317; ribonucleoside-diphosphate reductase beta chain: BCAN_B0318.
(4) dGDP <=> dGTP. ATP + dGDP <=> ADP + dGTP (R01857, EC 2.7.4.6). Catalysed by nucleoside-diphosphate kinase: ndk.
(5) New starting compound: CDP => dCDP. dCDP + Thioredoxin disulfide + H2O <=> Thioredoxin + CDP (R02024, EC 1.17.4.1). Catalysed by ribonucleoside-diphosphate reductase alpha chain: BCAN_A1056, BCAN_B0317; ribonucleoside-diphosphate reductase beta chain: BCAN_B0318.
(6) dCDP <=> dCTP. ATP + dCDP <=> ADP + dCTP (R02326, EC 2.7.4.6). Catalysed by nucleoside-diphosphate kinase: ndk.
(7) New starting compound: UDP <=> dUDP. dUDP + Thioredoxin disulfide + H2O <=> Thioredoxin + UDP (R02018, EC 1.17.4.1). Catalysed by ribonucleoside-diphosphate reductase alpha chain: BCAN_A1056, BCAN_B0317; ribonucleoside-diphosphate reductase beta chain: BCAN_B0318.
(8) dUDP <=> dUTP. ATP + dUDP <=> ADP + dUTP (R02331, EC 2.7.4.6). Catalysed by nucleoside-diphosphate kinase: ndk.

Pyrimidine deoxyribonucleotide biosynthesis, UDP => dTTP (module M00938, complete in this genome)
(1) UDP <=> dUDP. Reaction R02018 (BCAN_A1056, BCAN_B0317, BCAN_B0318), as in step 7 of module M00053.
(2) dUDP <=> dUTP. Reaction R02331 (ndk), as in step 8 of module M00053.
(3) dUTP => dUMP. dUTP + H2O <=> dUMP + Diphosphate (R02100, EC 3.6.1.23). Catalysed by dUTP diphosphatase: dut (BCAN_A1713).
(4) dUMP => dTMP. dUMP + 5,10-Methylenetetrahydrofolate <=> Dihydrofolate + dTMP (R02101, EC 2.1.1.45). Catalysed by thymidylate synthase: thyA (BCAN_A1431).
(5) dTMP => dTDP. ATP + dTMP <=> ADP + dTDP (R02094, EC 2.7.4.9). Catalysed by dTMP kinase: tmk (BCAN_A1009).
(6) dTDP <=> dTTP. ATP + dTDP <=> ADP + dTTP (R02093, EC 2.7.4.6). Catalysed by nucleoside-diphosphate kinase: ndk.

Guanine ribonucleotide biosynthesis, IMP => GDP,GTP (module M00050, complete in this genome)
(1) IMP => Xanthosine 5'-phosphate. IMP + NAD+ + H2O <=> Xanthosine 5'-phosphate + NADH + H+ (R01130, EC 1.1.1.205). Catalysed by IMP dehydrogenase: guaB (BCAN_B0355).
(2) Xanthosine 5'-phosphate => GMP. ATP + Xanthosine 5'-phosphate + Ammonia <=> AMP + Diphosphate + GMP (R01230, EC 6.3.5.2). Catalysed by GMP synthase (glutamine-hydrolysing): guaA (BCAN_B0364). Alternatively: ATP + Xanthosine 5'-phosphate + L-Glutamine + H2O <=> AMP + Diphosphate + GMP + L-Glutamate (R01231, EC 6.3.5.2). Catalysed by GMP synthase (glutamine-hydrolysing): guaA.
(3) GMP <=> GDP. ATP + GMP <=> ADP + GDP (R00332, EC 2.7.4.8). Catalysed by guanylate kinase: gmk (BCAN_A0469).
(4) GDP <=> GTP. ATP + GDP <=> ADP + GTP (R00330, EC 2.7.4.6). Catalysed by nucleoside-diphosphate kinase: ndk.

Pyrimidine ribonucleotide biosynthesis, UMP => UDP/UTP,CDP/CTP (module M00052, complete in this genome)
(1) UMP <=> UDP. ATP + UMP <=> ADP + UDP (R00158, EC 2.7.4.22). Catalysed by uridylate kinase: pyrH (BCAN_A1178).
(2) UDP <=> UTP. ATP + UDP <=> ADP + UTP (R00156, EC 2.7.4.6). Catalysed by nucleoside-diphosphate kinase: ndk.
(3) UTP => CTP. ATP + UTP + Ammonia <=> ADP + Orthophosphate + CTP (R00571, EC 6.3.4.2). Catalysed by CTP synthase: pyrG (BCAN_A1153). Alternatively: ATP + UTP + L-Glutamine + H2O <=> ADP + Orthophosphate + CTP + L-Glutamate (R00573, EC 6.3.4.2). Catalysed by CTP synthase: pyrG.
(4) CTP <=> CDP. ATP + CDP <=> ADP + CTP (R00570, EC 2.7.4.6). Catalysed by nucleoside-diphosphate kinase: ndk.

Adenine ribonucleotide degradation, AMP => Urate (module M00958, complete in this genome)
(1) AMP => IMP. Reaction R00181. No gene is listed for this step.
(2) IMP => Inosine. IMP + H2O <=> Inosine + Orthophosphate (R01126, EC 3.1.3.5). Catalysed by 5'/3'-nucleotidase: surE (BCAN_A0900).
(3) From the substrate of step 1: AMP => Adenosine. AMP + H2O <=> Adenosine + Orthophosphate (R00183, EC 3.1.3.5). Catalysed by 5'/3'-nucleotidase: surE.
(4) Adenosine => Inosine. Adenosine + H2O <=> Inosine + Ammonia (R01560, EC 3.5.4.4). Catalysed by purine-nucleoside/S-methyl-5'-thioadenosine phosphorylase / adenosine deaminase: BCAN_A1567.
(5) Inosine <=> Hypoxanthine. Inosine + Orthophosphate <=> Hypoxanthine + alpha-D-Ribose 1-phosphate (R01863, EC 2.4.2.1). Catalysed by purine-nucleoside/S-methyl-5'-thioadenosine phosphorylase / adenosine deaminase: BCAN_A1567.
(6) Hypoxanthine => Xanthine. Hypoxanthine + NAD+ + H2O <=> Xanthine + NADH + H+ (R01768, EC 1.17.1.4). Catalysed by xanthine dehydrogenase small subunit: xdhA (BCAN_A0357); xanthine dehydrogenase large subunit: xdhB (BCAN_A0358).
(7) Xanthine => Urate. Xanthine + NAD+ + H2O <=> Urate + NADH + H+ (R02103, EC 1.17.1.4). Catalysed by xanthine dehydrogenase small subunit: xdhA; xanthine dehydrogenase large subunit: xdhB.

Adenine ribonucleotide biosynthesis, IMP => ADP,ATP (module M00049, complete in this genome)
(1) IMP => N6-(1,2-Dicarboxyethyl)-AMP. GTP + IMP + L-Aspartate <=> GDP + Orthophosphate + N6-(1,2-Dicarboxyethyl)-AMP (R01135, EC 6.3.4.4). Catalysed by adenylosuccinate synthase: purA (BCAN_A1721).
(2) N6-(1,2-Dicarboxyethyl)-AMP => AMP. N6-(1,2-Dicarboxyethyl)-AMP <=> Fumarate + AMP (R01083, EC 4.3.2.2). Catalysed by adenylosuccinate lyase: purB (BCAN_A0862).
(3) AMP <=> ADP. ATP + AMP <=> 2 ADP (R00127, EC 2.7.4.3). Catalysed by adenylate kinase: BCAN_A0739, BCAN_A1235.
(4) ADP <=> ATP. ATP + NDP <=> ADP + Nucleoside triphosphate (R00331, EC 2.7.4.6). Catalysed by nucleoside-diphosphate kinase: ndk.

Guanine ribonucleotide degradation, GMP => Urate (module M00959, complete in this genome)
(1) GMP => Guanosine. GMP + H2O <=> Guanosine + Orthophosphate (R01227, EC 3.1.3.5). Catalysed by 5'/3'-nucleotidase: surE.
(2) Guanosine <=> Guanine. Guanosine + Orthophosphate <=> Guanine + alpha-D-Ribose 1-phosphate (R02147, EC 2.4.2.1). Catalysed by purine-nucleoside/S-methyl-5'-thioadenosine phosphorylase / adenosine deaminase: BCAN_A1567.
(3) Guanine => Xanthine. Guanine + H2O <=> Xanthine + Ammonia (R01676, EC 3.5.4.3). Catalysed by guanine deaminase: guaD (BCAN_A0362).
(4) Xanthine => Urate. Reaction R02103 (xdhA, xdhB), as in step 7 of module M00958.

Further reactions
- AMP => Adenine. AMP + H2O <=> Adenine + D-Ribose 5-phosphate (R00182, EC 3.2.2.4). Catalysed by AMP nucleosidase: amn (BCAN_A0639).
- Adenine <=> AMP. AMP + Diphosphate <=> Adenine + 5-Phospho-alpha-D-ribose 1-diphosphate (R00190, EC 2.4.2.7). Catalysed by adenine phosphoribosyltransferase: apt (BCAN_A1577).
- Adenine => Hypoxanthine. Adenine + H2O <=> Hypoxanthine + Ammonia (R01244, EC 3.5.4.2). Catalysed by adenine deaminase: ade (BCAN_B0653).
- Hypoxanthine => IMP. IMP + Diphosphate <=> Hypoxanthine + 5-Phospho-alpha-D-ribose 1-diphosphate (R01132, EC 2.4.2.8). Catalysed by hypoxanthine phosphoribosyltransferase: hpt (BCAN_A2030).
- dGTP => Deoxyguanosine. dGTP + H2O <=> Deoxyguanosine + Triphosphate (R01856, EC 3.1.5.1). Catalysed by dGTPase: dgt (BCAN_A0890).
- dGMP => Deoxyguanosine. dGMP + H2O <=> Deoxyguanosine + Orthophosphate (R01968, EC 3.1.3.5, 3.1.3.89). Catalysed by 5'/3'-nucleotidase: surE; 5'-nucleotidase: BCAN_A0679.
- Guanine => GMP. GMP + Diphosphate <=> Guanine + 5-Phospho-alpha-D-ribose 1-diphosphate (R01229, EC 2.4.2.22, 2.4.2.8). Catalysed by hypoxanthine phosphoribosyltransferase: hpt; xanthine phosphoribosyltransferase: gpt (BCAN_A1060).
- dGMP <=> dGDP. ATP + dGMP <=> ADP + dGDP (R02090, EC 2.7.4.8). Catalysed by guanylate kinase: gmk.
- Uracil => UMP. UMP + Diphosphate <=> Uracil + 5-Phospho-alpha-D-ribose 1-diphosphate (R00966, EC 2.4.2.9). Catalysed by uracil phosphoribosyltransferase: upp (BCAN_B1089).
- UMP => Uridine. UMP + H2O <=> Uridine + Orthophosphate (R00963, EC 3.1.3.5). Catalysed by 5'/3'-nucleotidase: surE.
- CMP => Cytidine. CMP + H2O <=> Cytidine + Orthophosphate (R00511, EC 3.1.3.5). Catalysed by 5'/3'-nucleotidase: surE.
- CMP <=> CDP. ATP + CMP <=> ADP + CDP (R00512, EC 2.7.4.25). Catalysed by CMP/dCMP kinase: cmk (BCAN_A0027).
- dUMP => dUDP. ATP + dUMP <=> ADP + dUDP (R02098, EC 2.7.4.9). Catalysed by dTMP kinase: tmk.
- dUMP => Deoxyuridine. dUMP + H2O <=> Deoxyuridine + Orthophosphate (R02102, EC 3.1.3.5, 3.1.3.89). Catalysed by 5'/3'-nucleotidase: surE; 5'-nucleotidase: BCAN_A0679.
- dCMP => Deoxycytidine. dCMP + H2O <=> Deoxycytidine + Orthophosphate (R01664, EC 3.1.3.5, 3.1.3.89). Catalysed by 5'/3'-nucleotidase: surE; 5'-nucleotidase: BCAN_A0679.
- dCMP <=> dCDP. ATP + dCMP <=> ADP + dCDP (R01665, EC 2.7.4.25). Catalysed by CMP/dCMP kinase: cmk.
- dCTP => dUTP. dCTP + H2O <=> dUTP + Ammonia (R02325, EC 3.5.4.13). Catalysed by dCTP deaminase: BCAN_A0314.
- dTMP => Thymidine. dTMP + H2O <=> Thymidine + Orthophosphate (R01569, EC 3.1.3.5, 3.1.3.89). Catalysed by 5'/3'-nucleotidase: surE; 5'-nucleotidase: BCAN_A0679.
- dTTP => dTMP. dTTP + H2O <=> dTMP + Diphosphate (R11323, EC 3.6.1.9, 3.6.1.-). Catalysed by nucleoside triphosphate diphosphatase: BCAN_A1082; nucleoside triphosphate pyrophosphatase: maf (BCAN_A0252), maf (BCAN_A2114).
- Adenosine <=> Adenine. Adenosine + Orthophosphate <=> Adenine + alpha-D-Ribose 1-phosphate (R01561, EC 2.4.2.1). Catalysed by purine-nucleoside/S-methyl-5'-thioadenosine phosphorylase / adenosine deaminase: BCAN_A1567.
- Xanthine => Xanthosine 5'-phosphate. Xanthosine 5'-phosphate + Diphosphate <=> Xanthine + 5-Phospho-alpha-D-ribose 1-diphosphate (R02142, EC 2.4.2.22, 2.4.2.8). Catalysed by hypoxanthine phosphoribosyltransferase: hpt; xanthine phosphoribosyltransferase: gpt.
- Xanthosine 5'-phosphate => Xanthosine. Xanthosine 5'-phosphate + H2O <=> Xanthosine + Orthophosphate (R02719, EC 3.1.3.5). Catalysed by 5'/3'-nucleotidase: surE.
- ATP => AMP. ATP + H2O <=> AMP + Diphosphate (R00087, EC 3.6.1.9). Catalysed by nucleoside triphosphate diphosphatase: BCAN_A1082.
- GTP => GMP. GTP + H2O <=> GMP + Diphosphate (R00426, EC 3.6.1.9). Catalysed by nucleoside triphosphate diphosphatase: BCAN_A1082.
- UTP => UMP. UTP + H2O <=> UMP + Diphosphate (R00662, EC 3.6.1.9, 3.6.1.-). Catalysed by nucleoside triphosphate diphosphatase: BCAN_A1082; nucleoside triphosphate pyrophosphatase: maf.
- CTP => CMP. CTP + H2O <=> CMP + Diphosphate (R00515, EC 3.6.1.9, 3.6.1.-). Catalysed by nucleoside triphosphate diphosphatase: BCAN_A1082; nucleoside triphosphate pyrophosphatase: maf.
- XTP => Xanthosine 5'-phosphate. XTP + H2O <=> Xanthosine 5'-phosphate + Diphosphate (R02720, EC 3.6.1.66). Catalysed by XTP/dITP diphosphohydrolase: rdgB (BCAN_A0180).
- dIDP <=> dITP. ATP + dIDP <=> ADP + dITP (R03530, EC 2.7.4.6). Catalysed by nucleoside-diphosphate kinase: ndk.
- dITP => 2'-Deoxyinosine 5'-phosphate. dITP + H2O <=> 2'-Deoxyinosine 5'-phosphate + Diphosphate (R03531, EC 3.6.1.66). Catalysed by XTP/dITP diphosphohydrolase: rdgB.
- 2'-Deoxyinosine 5'-phosphate => Deoxyinosine. 2'-Deoxyinosine 5'-phosphate + H2O <=> Deoxyinosine + Orthophosphate (R12958, EC 3.1.3.5, 3.1.3.89). Catalysed by 5'/3'-nucleotidase: surE; 5'-nucleotidase: BCAN_A0679.
- IDP <=> ITP. ATP + IDP <=> ADP + ITP (R00722, EC 2.7.4.6). Catalysed by nucleoside-diphosphate kinase: ndk.
- dAMP <=> dADP. ATP + dAMP <=> ADP + dADP (R01547, EC 2.7.4.3). Catalysed by adenylate kinase: BCAN_A0739, BCAN_A1235.
- dAMP => Deoxyadenosine. dAMP + H2O <=> Deoxyadenosine + Orthophosphate (R02088, EC 3.1.3.5, 3.1.3.89). Catalysed by 5'/3'-nucleotidase: surE; 5'-nucleotidase: BCAN_A0679.

Modules complete in this genome
- Adenine ribonucleotide biosynthesis, IMP => ADP,ATP (M00049)
- Guanine ribonucleotide biosynthesis, IMP => GDP,GTP (M00050)
- Pyrimidine ribonucleotide biosynthesis, UMP => UDP/UTP,CDP/CTP (M00052)
- Deoxyribonucleotide biosynthesis, ADP/GDP/CDP/UDP => dATP/dGTP/dCTP/dUTP (M00053)
- Pyrimidine deoxyribonucleotide biosynthesis, UDP => dTTP (M00938)
- Guanine ribonucleotide degradation, GMP => Urate (M00959)
- Adenine ribonucleotide degradation, AMP => Urate (M00958)
